Fatty Acid Degradation in Leptothrix cholodnii SP-6
Subsystem of KBase model GCF_000019785.1, a genome-scale metabolic model of Leptothrix cholodnii SP-6. It holds 7 reactions and 27 genes.
The model file names no subsystems; reactions are grouped by the subsystem or pathway that their identifiers have in BiGG, VMH, KEGG or MetaCyc, so a group may be only a fragment of its pathway.

reaction | equation | compartment | EC | gene rule | PMID
(S)-3-Hydroxybutanoyl-CoA:NAD+ oxidoreductase | NAD + (S)-3-Hydroxybutyryl-CoA <=> NADH + H+ + Acetoacetyl-CoA | cytosol | 1.1.1.211, 1.1.1.35 | LCHO_RS04225 and LCHO_RS12805 and LCHO_RS20085 and LCHO_RS04945 | -
Acetyl-CoA:acetyl-CoA C-acetyltransferase | 2 Acetyl-CoA <=> CoA + Acetoacetyl-CoA | cytosol | 2.3.1.9 | (LCHO_RS19180 and LCHO_RS20080 and LCHO_RS10455 and LCHO_RS00205 and LCHO_RS11830 and LCHO_RS20940) or (LCHO_RS05980 and LCHO_RS04220 and LCHO_RS20080 and LCHO_RS19180 and LCHO_RS10455 and LCHO_RS04155 and LCHO_RS18240 and LCHO_RS20940) | -
acyl-CoA dehydrogenase (octanoyl-CoA) | NADH + H+ + (2E)-Octenoyl-CoA => NAD + Octanoyl-CoA | cytosol | - | LCHO_RS03645 and LCHO_RS05945 and LCHO_RS10625 and LCHO_RS20950 and LCHO_RS06055 and LCHO_RS05925 and LCHO_RS04235 | -
acyl-CoA dehydrogenase (tetradecanoyl-CoA) | NADH + H+ + (2E)-Tetradecenoyl-CoA => NAD + Myristoyl-CoA | cytosol | - | LCHO_RS03645 and LCHO_RS05945 and LCHO_RS10625 and LCHO_RS20950 and LCHO_RS05925 and LCHO_RS06055 and LCHO_RS04235 | -
(S)-3-Hydroxybutanoyl-CoA 3-epimerase | (S)-3-Hydroxybutyryl-CoA <=> (R)-3-Hydroxybutanoyl-CoA | cytosol | 5.1.2.3 | LCHO_RS04225 | -
(S)-3-Hydroxybutanoyl-CoA hydro-lyase | (S)-3-Hydroxybutyryl-CoA <=> H2O + Crotonyl-CoA | cytosol | 4.2.1.-, 4.2.1.17, 4.2.1.55 | LCHO_RS20085 and LCHO_RS10405 and LCHO_RS01325 and LCHO_RS04225 and LCHO_RS12250 and LCHO_RS12010 and LCHO_RS20075 and LCHO_RS04955 | -
Butanoyl-CoA:oxygen 2-oxidoreductase | Crotonyl-CoA + FADH2 => FAD + H+ + Butyryl-CoA | cytosol | 1.3.3.6, 1.3.8.1, 1.3.99.- | LCHO_RS10625 and LCHO_RS20950 | -

Genes: LCHO_RS04225, LCHO_RS12805, LCHO_RS20085, LCHO_RS04945, LCHO_RS19180, LCHO_RS20080, LCHO_RS10455, LCHO_RS00205, LCHO_RS11830, LCHO_RS20940, LCHO_RS05980, LCHO_RS04220, LCHO_RS04155, LCHO_RS18240, LCHO_RS03645, LCHO_RS05945, LCHO_RS10625, LCHO_RS20950, LCHO_RS06055, LCHO_RS05925, LCHO_RS04235, LCHO_RS10405, LCHO_RS01325, LCHO_RS12250, LCHO_RS12010, LCHO_RS20075, LCHO_RS04955